Fructose and mannose metabolism in an organism or community that the file does not name
Subsystem of Methylocella (SergioBordel/ModelsMethanotrophs), a genome-scale metabolic model of an organism or community that the file does not name. It holds 7 reactions and 6 genes.
The model file names no subsystems; reactions are grouped by the subsystem or pathway that their identifiers have in BiGG, VMH, KEGG or MetaCyc, so a group may be only a fragment of its pathway.

- Allulose 6-phosphate <-> H+ + D-fructose-6-phosphate in the cytosol_0. D allulose 6 phosphate 3 epimerase (EC 5.1.3.-), encoded by 6666666_._455589_._peg_._1357.
- ATP + D-Fructose -> ADP + H+ + D-fructose-1-phosphate in the cytosol_0. ATP:D-fructose 1-phosphotransferase (EC 2.7.1.3), no gene assigned.
- D-fructose-1-phosphate <-> Glycerone-phosphate + D-Glyceraldehyde in the cytosol_0. D-Fructose 1-phosphate D-glyceraldehyde-3-phosphate-lyase (EC 4.1.2.13), encoded by 6666666_._455589_._peg_._1385.
- D-mannose-6-phosphate <-> D-Mannose1-phosphate in the cytosol_0. D-Mannose 6-phosphate 1,6-phosphomutase (EC 5.4.2.8), encoded by 6666666_._455589_._peg_._3249.
- GTP + D-Mannose1-phosphate <-> PPi + GDP-mannose in the cytosol_0. GTP:alpha-D-mannose-1-phosphate guanylyltransferase (EC 2.7.7.13), encoded by 6666666_._455589_._peg_._1854.
- GDP-mannose -> H2O + GDP-4-dehydro-D-rhamnose in the cytosol_0. GDP mannose 4 6 hydro lyase GDP 4 dehydro 6 deoxy D mannose forming (EC 4.2.1.47), encoded by 6666666_._455589_._peg_._93.
- NADP + GDP-L-fucose <-> NADPH + H+ + GDP-4-dehydro-D-rhamnose in the cytosol_0. GDP-L-fucose:NADP+ 4-oxidoreductase (3,5-epimerizing) (EC 1.1.1.271), encoded by 6666666_._455589_._peg_._92.

Genes: 6666666_._455589_._peg_._93, 6666666_._455589_._peg_._1357, 6666666_._455589_._peg_._1385, 6666666_._455589_._peg_._3249, 6666666_._455589_._peg_._1854, 6666666_._455589_._peg_._92